# Ubiquinone and other terpenoid-quinone biosynthesis - Bacteroides thetaiotaomicron 7330
KEGG pathway btho00130
Organism: Bacteroides thetaiotaomicron 7330 (Prokaryotes > Bacteria > Bacteroidota > Bacteroides)
The steps and any description are KEGG's general ones. This genome's genes are matched to them by orthology.
Class: Metabolism > Metabolism of cofactors and vitamins

Ubiquinone (UQ), also called coenzyme Q, and plastoquinone (PQ) are electron carriers in oxidative phosphorylation and photosynthesis, respectively. The quinoid nucleus of ubiquinone is derived from the shikimate pathway; 4-hydroxybenzoate is directly formed from chorismate in bacteria, while it can be formed from either chorismate or tyrosine in yeast. The following biosynthesis of terpenoid moiety involves reactions of prenylation, decarboxylation, and three hydroxylations alternating with three methylations. The order of these reactions are somewhat different between bacteria and yeast. Phylloquinone (vitamin K1), menaquinone (vitamin K2), and tocopherol (vitamin E) are fat-soluble vitamins. Phylloquinone is a compound present in all photosynthetic plants serving as a cofactor for photosystem I-mediated electron transport. Menaquinone is an obligatory component of the electron-transfer pathway in bacteria.

Menaquinone biosynthesis, chorismate (+ polyprenyl-PP) => menaquinol (module M00116, partly present)
(1) Chorismate <=> Isochorismate (R01717, EC 5.4.4.2). Catalysed by isochorismate synthase: entC (Btheta7330_03287).
(2) Isochorismate => 2-Succinyl-5-enolpyruvyl-6-hydroxy-3-cyclohexene-1-carboxylate. Isochorismate + 2-Oxoglutarate <=> 2-Succinyl-5-enolpyruvyl-6-hydroxy-3-cyclohexene-1-carboxylate + CO2 (R08165, EC 2.2.1.9). Catalysed by 2-succinyl-5-enolpyruvyl-6-hydroxy-3-cyclohexene-1-carboxylate synthase: menD (Btheta7330_03286).
(3) 2-Succinyl-5-enolpyruvyl-6-hydroxy-3-cyclohexene-1-carboxylate => (1R,6R)-6-Hydroxy-2-succinylcyclohexa-2,4-diene-1-carboxylate. Reaction R08166. No gene is listed for this step.
(4) (1R,6R)-6-Hydroxy-2-succinylcyclohexa-2,4-diene-1-carboxylate => 2-Succinylbenzoate. 2-Succinylbenzoate + H2O <=> (1R,6R)-6-Hydroxy-2-succinylcyclohexa-2,4-diene-1-carboxylate (R04031, EC 4.2.1.113). Catalysed by o-succinylbenzoate synthase: ykfB (Btheta7330_03284).
(5) 2-Succinylbenzoate => 2-Succinylbenzoyl-CoA. ATP + 2-Succinylbenzoate + CoA <=> AMP + Diphosphate + 2-Succinylbenzoyl-CoA (R04030, EC 6.2.1.26). Catalysed by o-succinylbenzoate---CoA ligase: menE (Btheta7330_03283).
(6) 2-Succinylbenzoyl-CoA <=> 1,4-Dihydroxy-2-naphthoyl-CoA. 2-Succinylbenzoyl-CoA <=> 1,4-Dihydroxy-2-naphthoyl-CoA + H2O (R07263, EC 4.1.3.36). Catalysed by naphthoate synthase: menB (Btheta7330_03285).
(7) 1,4-Dihydroxy-2-naphthoyl-CoA => 1,4-Dihydroxy-2-naphthoate. Reaction R07262. No gene is listed for this step.
(8) 1,4-Dihydroxy-2-naphthoate + all-trans-Polyprenyl diphosphate => Demethylmenaquinol. all-trans-Polyprenyl diphosphate + 1,4-Dihydroxy-2-naphthoate <=> Demethylmenaquinol + Diphosphate + CO2 (R10757, EC 2.5.1.74). Catalysed by 1,4-dihydroxy-2-naphthoate polyprenyltransferase: menA (Btheta7330_01033).
(9) Demethylmenaquinol => Menaquinol. Demethylmenaquinol + S-Adenosyl-L-methionine <=> Menaquinol + S-Adenosyl-L-homocysteine (R09736, EC 2.1.1.163). Catalysed by demethylmenaquinone methyltransferase / 2-methoxy-6-polyprenyl-1,4-benzoquinol methylase: ubiE (Btheta7330_03891).

Further reactions
2-Methoxy-6-all-trans-polyprenyl-1,4-benzoquinol => 5-Methoxy-2-methyl-3-(all-trans-polyprenyl)benzene-1,4-diol. S-Adenosyl-L-methionine + 2-Methoxy-6-all-trans-polyprenyl-1,4-benzoquinol <=> S-Adenosyl-L-homocysteine + 5-Methoxy-2-methyl-3-(all-trans-polyprenyl)benzene-1,4-diol (R09737, EC 2.1.1.201). Catalysed by demethylmenaquinone methyltransferase / 2-methoxy-6-polyprenyl-1,4-benzoquinol methylase: ubiE.
2-Polyprenyl-6-methoxy-1,4-benzoquinone + S-Adenosyl-L-methionine <=> 2-Polyprenyl-3-methyl-6-methoxy-1,4-benzoquinone + S-Adenosyl-L-homocysteine (R08774). Catalysed by demethylmenaquinone methyltransferase / 2-methoxy-6-polyprenyl-1,4-benzoquinol methylase: ubiE.
